ecModel (SysBioChalmers/EnzymeConstrained_humanModels): Nucleotide metabolism (part 1 of 2)
Organism: Homo sapiens
441 reactions and 144 genes.

- ATP [mitochondria] + H2O [mitochondria] + 6.6934e-07 prot_Q9BY32 [extracellular] => AMP [mitochondria] + H+ [mitochondria] + PPi [mitochondria]. (No1), encoded by ITPA.
- ADP + H2O + 3.5935e-06 prot_P49961 => AMP + H+ + Pi in the extracellular. (No1), encoded by ENTPD1.
- ATP [cytosol] + thymidine [cytosol] + 9.8503e-07 prot_P04183 [extracellular] => ADP [cytosol] + dTMP [cytosol] + H+ [cytosol]. (No1), encoded by TK1.
- H2O + UTP + 2.6864e-06 prot_P49961 => H+ + Pi + UDP in the extracellular. (No1), encoded by ENTPD1.
- adenosine + ATP => pmet_HMR_4083 in the mitochondria. (arm), encoded by ADK or DCK.
- 0.00055556 prot_P55263 [extracellular] + pmet_HMR_4083 [mitochondria] => ADP [mitochondria] + AMP [mitochondria] + H+ [mitochondria]. (No1), encoded by ADK.
- 0.00069444 prot_P27707 [extracellular] + pmet_HMR_4083 [mitochondria] => ADP [mitochondria] + AMP [mitochondria] + H+ [mitochondria]. (No2), encoded by DCK.
- GTP + H2O => pmet_HMR_4136 in the extracellular. (arm), encoded by DNM2 or DNM1L or EEF1A2 or DNM1 or ENTPD1 or EFL1 or EEF1A1 or GFM2 or EEF2 or GFM1 or CANT1 or TUFM or ENTPD5 or ENTPD4 or ENTPD6.
- pmet_HMR_4136 + 0.00015873 prot_P50570 => GDP + H+ + Pi in the extracellular. (No1), encoded by DNM2.
- pmet_HMR_4136 + 0.00015873 prot_O00429 => GDP + H+ + Pi in the extracellular. (No2), encoded by DNM1L.
- pmet_HMR_4136 + 0.00015873 prot_Q05639 => GDP + H+ + Pi in the extracellular. (No3), encoded by EEF1A2.
- pmet_HMR_4136 + 0.00015873 prot_Q05193 => GDP + H+ + Pi in the extracellular. (No4), encoded by DNM1.
- 3.4336e-06 prot_P49961 + pmet_HMR_4136 => GDP + H+ + Pi in the extracellular. (No5), encoded by ENTPD1.
- pmet_HMR_4136 + 0.00015873 prot_Q7Z2Z2 => GDP + H+ + Pi in the extracellular. (No6), encoded by EFL1.
- pmet_HMR_4136 + 0.00015873 prot_P68104 => GDP + H+ + Pi in the extracellular. (No7), encoded by EEF1A1.
- pmet_HMR_4136 + 0.00015873 prot_Q969S9 => GDP + H+ + Pi in the extracellular. (No8), encoded by GFM2.
- pmet_HMR_4136 + 0.00015873 prot_P13639 => GDP + H+ + Pi in the extracellular. (No9), encoded by EEF2.
- pmet_HMR_4136 + 0.00015873 prot_Q96RP9 => GDP + H+ + Pi in the extracellular. (No10), encoded by GFM1.
- 1.1671e-06 prot_Q8WVQ1 + pmet_HMR_4136 => GDP + H+ + Pi in the extracellular. (No11), encoded by CANT1.
- pmet_HMR_4136 + 0.00015873 prot_P49411 => GDP + H+ + Pi in the extracellular. (No12), encoded by TUFM.
- 7.2527e-08 prot_O75356 + pmet_HMR_4136 => GDP + H+ + Pi in the extracellular. (No13), encoded by ENTPD5.
- 1.1671e-06 prot_Q9Y227 + pmet_HMR_4136 => GDP + H+ + Pi in the extracellular. (No14), encoded by ENTPD4.
- 1.1671e-06 prot_O75354 + pmet_HMR_4136 => GDP + H+ + Pi in the extracellular. (No15), encoded by ENTPD6.
- ATP + cytidine => pmet_HMR_4180 in the cytosol. (arm), encoded by UCK1 or UCK2 or UCKL1.
- 8.6806e-05 prot_Q9HA47 [extracellular] + pmet_HMR_4180 [cytosol] => ADP [cytosol] + CMP [cytosol] + H+ [cytosol]. (No1), encoded by UCK1.
- 8.6806e-05 prot_Q9BZX2 [extracellular] + pmet_HMR_4180 [cytosol] => ADP [cytosol] + CMP [cytosol] + H+ [cytosol]. (No2), encoded by UCK2.
- 8.6806e-05 prot_Q9NWZ5 [extracellular] + pmet_HMR_4180 [cytosol] => ADP [cytosol] + CMP [cytosol] + H+ [cytosol]. (No3), encoded by UCKL1.
- ATP + H+ + sulfate => pmet_HMR_4185 in the cytosol. (arm), encoded by PAPSS1 or PAPSS2.
- pmet_HMR_4185 [cytosol] + 6.3131e-05 prot_O43252 [extracellular] => adenylyl sulfate [cytosol] + PPi [cytosol]. (No1), encoded by PAPSS1.
- adenylyl sulfate + ATP => pmet_HMR_4186 in the cytosol. (arm), encoded by PAPSS1 or PAPSS2.
- 6.3131e-05 prot_O43252 [extracellular] + pmet_HMR_4186 [cytosol] => ADP [cytosol] + H+ [cytosol] + PAPS [cytosol]. (No1), encoded by PAPSS1.
- 6.3131e-05 prot_O95340 [extracellular] + pmet_HMR_4186 [cytosol] => ADP [cytosol] + H+ [cytosol] + PAPS [cytosol]. (No2), encoded by PAPSS2.
- pmet_HMR_4185 [cytosol] + 6.3131e-05 prot_O95340 [extracellular] => adenylyl sulfate [cytosol] + PPi [cytosol]. (No2), encoded by PAPSS2.
- H2O + IDP => pmet_HMR_4342 in the extracellular. (arm), encoded by ENTPD1 or CANT1 or ENTPD5 or ENTPD4 or ENTPD6.
- 3.4766e-06 prot_P49961 + pmet_HMR_4342 => H+ + IMP + Pi in the extracellular. (No1), encoded by ENTPD1.
- 1.1671e-06 prot_Q8WVQ1 + pmet_HMR_4342 => H+ + IMP + Pi in the extracellular. (No2), encoded by CANT1.
- 7.2527e-08 prot_O75356 + pmet_HMR_4342 => H+ + IMP + Pi in the extracellular. (No3), encoded by ENTPD5.
- 1.1671e-06 prot_Q9Y227 + pmet_HMR_4342 => H+ + IMP + Pi in the extracellular. (No4), encoded by ENTPD4.
- 1.1671e-06 prot_O75354 + pmet_HMR_4342 => H+ + IMP + Pi in the extracellular. (No5), encoded by ENTPD6.
- ATP [mitochondria] + thymidine [mitochondria] + 9.8503e-07 prot_O00142 [extracellular] => ADP [mitochondria] + dTMP [mitochondria] + H+ [mitochondria]. (No1), encoded by TK2.
- ATP [mitochondria] + deoxyguanosine [mitochondria] + 9.2593e-05 prot_Q16854 [extracellular] => ADP [mitochondria] + dGMP [mitochondria] + H+ [mitochondria]. (No1), encoded by DGUOK.
- ATP [cytosol] + deoxyadenosine [cytosol] + 1.5432e-06 prot_P00813 [extracellular] => ADP [cytosol] + dAMP [cytosol] + H+ [cytosol]. (No1), encoded by ADA.
- 10-formyl-THF [cytosol] + GAR [cytosol] + 3.7037e-05 prot_P22102 [extracellular] => H+ [cytosol] + N-formyl-GAR [cytosol] + THF [cytosol]. (No1), encoded by GART.
- AMP + H2O => pmet_HMR_7713 in the lysosome. (arm), encoded by NT5C2 or NT5C3A or NT5C or NT5E or NT5C3B or NT5M.
- 9.6117e-07 prot_P49902 [extracellular] + pmet_HMR_7713 [lysosome] => adenosine [lysosome] + Pi [lysosome]. (No1), encoded by NT5C2.
- 9.6117e-07 prot_Q9H0P0 [extracellular] + pmet_HMR_7713 [lysosome] => adenosine [lysosome] + Pi [lysosome]. (No2), encoded by NT5C3A.
- 5.5556e-06 prot_Q8TCD5 [extracellular] + pmet_HMR_7713 [lysosome] => adenosine [lysosome] + Pi [lysosome]. (No3), encoded by NT5C.
- 9.6117e-07 prot_P21589 [extracellular] + pmet_HMR_7713 [lysosome] => adenosine [lysosome] + Pi [lysosome]. (No4), encoded by NT5E.
- 9.6117e-07 prot_Q969T7 [extracellular] + pmet_HMR_7713 [lysosome] => adenosine [lysosome] + Pi [lysosome]. (No5), encoded by NT5C3B.
- 5.5556e-06 prot_Q9NPB1 [extracellular] + pmet_HMR_7713 [lysosome] => adenosine [lysosome] + Pi [lysosome]. (No6), encoded by NT5M.
- H2O + UMP => pmet_HMR_7716 in the lysosome. (arm), encoded by NT5C2 or NT5C3A or NT5C or NT5E or NT5C3B or NT5M.
- 9.6117e-07 prot_P49902 [extracellular] + pmet_HMR_7716 [lysosome] => Pi [lysosome] + uridine [lysosome]. (No1), encoded by NT5C2.
- 9.6117e-07 prot_Q9H0P0 [extracellular] + pmet_HMR_7716 [lysosome] => Pi [lysosome] + uridine [lysosome]. (No2), encoded by NT5C3A.
- 2.8607e-07 prot_Q8TCD5 [extracellular] + pmet_HMR_7716 [lysosome] => Pi [lysosome] + uridine [lysosome]. (No3), encoded by NT5C.
- 9.6117e-07 prot_P21589 [extracellular] + pmet_HMR_7716 [lysosome] => Pi [lysosome] + uridine [lysosome]. (No4), encoded by NT5E.
- 9.6117e-07 prot_Q969T7 [extracellular] + pmet_HMR_7716 [lysosome] => Pi [lysosome] + uridine [lysosome]. (No5), encoded by NT5C3B.
- 2.8607e-07 prot_Q9NPB1 [extracellular] + pmet_HMR_7716 [lysosome] => Pi [lysosome] + uridine [lysosome]. (No6), encoded by NT5M.
- CMP + H2O => pmet_HMR_7721 in the lysosome. (arm), encoded by NT5C2 or NT5C3A or NT5C or NT5E or NT5C3B or NT5M.
- 9.6117e-07 prot_P49902 [extracellular] + pmet_HMR_7721 [lysosome] => cytidine [lysosome] + Pi [lysosome]. (No1), encoded by NT5C2.
- 9.6117e-07 prot_Q9H0P0 [extracellular] + pmet_HMR_7721 [lysosome] => cytidine [lysosome] + Pi [lysosome]. (No2), encoded by NT5C3A.
- 2.8607e-07 prot_Q8TCD5 [extracellular] + pmet_HMR_7721 [lysosome] => cytidine [lysosome] + Pi [lysosome]. (No3), encoded by NT5C.
- 9.6117e-07 prot_P21589 [extracellular] + pmet_HMR_7721 [lysosome] => cytidine [lysosome] + Pi [lysosome]. (No4), encoded by NT5E.
- 9.6117e-07 prot_Q969T7 [extracellular] + pmet_HMR_7721 [lysosome] => cytidine [lysosome] + Pi [lysosome]. (No5), encoded by NT5C3B.
- 2.8607e-07 prot_Q9NPB1 [extracellular] + pmet_HMR_7721 [lysosome] => cytidine [lysosome] + Pi [lysosome]. (No6), encoded by NT5M.
- dTMP + H2O => pmet_HMR_7725 in the lysosome. (arm), encoded by NT5C2 or NT5C3A or NT5C or NT5E or NT5C3B or NT5M.
- 9.6117e-07 prot_P49902 [extracellular] + pmet_HMR_7725 [lysosome] => Pi [lysosome] + thymidine [lysosome]. (No1), encoded by NT5C2.
- 9.6117e-07 prot_Q9H0P0 [extracellular] + pmet_HMR_7725 [lysosome] => Pi [lysosome] + thymidine [lysosome]. (No2), encoded by NT5C3A.
- 4.5687e-05 prot_Q8TCD5 [extracellular] + pmet_HMR_7725 [lysosome] => Pi [lysosome] + thymidine [lysosome]. (No3), encoded by NT5C.
- 9.6117e-07 prot_P21589 [extracellular] + pmet_HMR_7725 [lysosome] => Pi [lysosome] + thymidine [lysosome]. (No4), encoded by NT5E.
- 9.6117e-07 prot_Q969T7 [extracellular] + pmet_HMR_7725 [lysosome] => Pi [lysosome] + thymidine [lysosome]. (No5), encoded by NT5C3B.
- 4.5687e-05 prot_Q9NPB1 [extracellular] + pmet_HMR_7725 [lysosome] => Pi [lysosome] + thymidine [lysosome]. (No6), encoded by NT5M.
- GMP + H2O => pmet_HMR_7728 in the lysosome. (arm), encoded by NT5C2 or NT5C3A or NT5C or NT5E or NT5C3B or NT5M.
- 9.6117e-07 prot_P49902 [extracellular] + pmet_HMR_7728 [lysosome] => guanosine [lysosome] + Pi [lysosome]. (No1), encoded by NT5C2.
- 9.6117e-07 prot_Q9H0P0 [extracellular] + pmet_HMR_7728 [lysosome] => guanosine [lysosome] + Pi [lysosome]. (No2), encoded by NT5C3A.
- 2.8607e-07 prot_Q8TCD5 [extracellular] + pmet_HMR_7728 [lysosome] => guanosine [lysosome] + Pi [lysosome]. (No3), encoded by NT5C.
- 9.6117e-07 prot_P21589 [extracellular] + pmet_HMR_7728 [lysosome] => guanosine [lysosome] + Pi [lysosome]. (No4), encoded by NT5E.
- 9.6117e-07 prot_Q969T7 [extracellular] + pmet_HMR_7728 [lysosome] => guanosine [lysosome] + Pi [lysosome]. (No5), encoded by NT5C3B.
- 2.8607e-07 prot_Q9NPB1 [extracellular] + pmet_HMR_7728 [lysosome] => guanosine [lysosome] + Pi [lysosome]. (No6), encoded by NT5M.
- ADP [mitochondria] + GDP [mitochondria] + 2.3742e-06 prot_Q9UIJ7 [extracellular] => AMP [mitochondria] + GTP [mitochondria]. (No1), encoded by AK3.
- 2 UDP [cytosol] + 1.4775e-06 prot_P30085 [extracellular] => UMP [cytosol] + UTP [cytosol]. (No1), encoded by CMPK1.
- CTP [cytosol] + UMP [cytosol] + 1.4775e-06 prot_P30085 [extracellular] => CDP [cytosol] + UDP [cytosol]. (reversible) (No1), encoded by CMPK1.
- CDP [cytosol] + GDP [cytosol] + 7.3099e-06 prot_P30085 [extracellular] => CMP [cytosol] + GTP [cytosol]. (No1), encoded by CMPK1.
- ADP [cytosol] + CDP [cytosol] + 1.4775e-06 prot_P30085 [extracellular] => ATP [cytosol] + CMP [cytosol]. (No1), encoded by CMPK1.
- 0.18 ADP + 0.3 CDP + 0.34 GDP + 0.18 UDP => pmet_HMR_7162 in the cytosol. (arm), encoded by (POLR3G or POLR3GL) and (PAPOLA or PAPOLG or TENT2) and (TUT7 or TUT4 or TUT1) and (ENSG00000181222 or ENSG00000284832) and (POLR3E or ENSG00000284282) and (POLR1H or ENSG00000206502 or ENSG00000224859 or ENSG00000233795 or ENSG00000235176 or ENSG00000235443 or ENSG00000236808 or ENSG00000236949) and POLR2J and POLR3B and POLR2B and POLR1A and POLR2E and POLRMT and POLR2F and POLR3H and POLR2C and POLR2I and MTPAP and POLR1B and POLR3F and POLR1E and POLR2D and POLR2K and POLR3A and POLR3K and POLR2H and POLR2G and POLR3D and POLR1C and POLR2L and POLR3C and ENSG00000186184.
- 0.0015432 prot_O15318 [extracellular] + pmet_HMR_7162 [cytosol] => Pi [cytosol] + RNA [cytosol]. (No1), encoded by POLR3G.
- H2O + RNA => pmet_HMR_7164 in the cytosol. (arm), encoded by (RAD1 and RAD9A) or ENSG00000164053 or TREX2 or TREX1.
- 0.0010643 prot_O60671 [extracellular] + 0.0010643 prot_Q99638 [extracellular] + pmet_HMR_7164 [cytosol] => 0.18 AMP [cytosol] + 0.3 CMP [cytosol] + 0.34 GMP [cytosol] + 0.18 UMP [cytosol]. (No1), encoded by RAD1 and RAD9A.
- UMP [cytosol] + UTP [cytosol] + 1.4775e-06 prot_P30085 [extracellular] => 2 UDP [cytosol]. (reversible) (No1), encoded by CMPK1.
- GTP [cytosol] + UMP [cytosol] + 1.4775e-06 prot_P30085 [extracellular] => GDP [cytosol] + UDP [cytosol]. (reversible) (No1), encoded by CMPK1.
- dATP [cytosol] + UMP [cytosol] + 1.4775e-06 prot_P30085 [extracellular] => dADP [cytosol] + UDP [cytosol]. (reversible) (No1), encoded by CMPK1.
- dADP [cytosol] + UDP [cytosol] + 1.4775e-06 prot_P30085 [extracellular] => dATP [cytosol] + UMP [cytosol]. (No1), encoded by CMPK1.
- 0.3 dATP + 0.2 dCTP + 0.2 dGTP + 0.3 dTTP => pmet_HMR_7160 in the cytosol. (arm), encoded by (POLE4 and POLE3) or (POLD1 and POLD3 and POLD2 and POLD4) or (POLA2 and POLA1) or (POLA2 and POLD1 and POLD3 and POLE2 and POLA1 and POLD2 and POLE4 and POLE3 and POLD4 and POLE) or REV3L or POLQ or POLB or POLI or RFC5 or TENT4A or POLK or POLM or MYBBP1A or POLG or POLL or POLH or POLG2.
- pmet_HMR_7160 [cytosol] + 0.0067751 prot_Q9NR33 [extracellular] + 0.0067751 prot_Q9NRF9 [extracellular] => DNA [cytosol] + PPi [cytosol]. (No1), encoded by POLE4 and POLE3.
- DNA + H2O => pmet_HMR_7163 in the cytosol. (arm), encoded by (RAD1 and RAD9A) or ENSG00000164053 or TREX2 or TREX1.
- pmet_HMR_7163 [cytosol] + 0.0010643 prot_O60671 [extracellular] + 0.0010643 prot_Q99638 [extracellular] => 0.3 dAMP [cytosol] + 0.2 dCMP [cytosol] + 0.2 dGMP [cytosol] + 0.3 dTMP [cytosol]. (No1), encoded by RAD1 and RAD9A.
- dCMP [cytosol] + H2O [cytosol] + 2.8935e-07 prot_P32321 [extracellular] => dUMP [cytosol] + NH3 [cytosol]. (No1), encoded by DCTD.
- ATP [cytosol] + dUMP [cytosol] + 5.787e-05 prot_P23919 [extracellular] => ADP [cytosol] + dUDP [cytosol]. (reversible) (No1), encoded by DTYMK.
- dUDP [cytosol] + H2O [cytosol] + 4.2735e-06 prot_P33316 [extracellular] => dUMP [cytosol] + H+ [cytosol] + Pi [cytosol]. (No1), encoded by DUT.
- ADP [cytosol] + dUDP [cytosol] + 5.787e-05 prot_P23919 [extracellular] => ATP [cytosol] + dUMP [cytosol]. (No1), encoded by DTYMK.
- dCMP [cytosol] + dGTP [cytosol] + 3.8052e-06 prot_P30085 [extracellular] => dCDP [cytosol] + dGDP [cytosol]. (reversible) (No1), encoded by CMPK1.
- dCDP [cytosol] + H2O [cytosol] + 2.9869e-05 prot_Q9H773 [extracellular] => dCMP [cytosol] + H+ [cytosol] + Pi [cytosol]. (No1), encoded by DCTPP1.
- dCMP [cytosol] + dCTP [cytosol] + 3.8052e-06 prot_P30085 [extracellular] => 2 dCDP [cytosol]. (reversible) (No1), encoded by CMPK1.
- dCDP [cytosol] + UDP [cytosol] + 1.4775e-06 prot_P30085 [extracellular] => dCTP [cytosol] + UMP [cytosol]. (No1), encoded by CMPK1.
- dCTP [cytosol] + UMP [cytosol] + 1.4775e-06 prot_P30085 [extracellular] => dCDP [cytosol] + UDP [cytosol]. (reversible) (No1), encoded by CMPK1.
- dCDP [cytosol] + dGDP [cytosol] + 1.4775e-06 prot_P30085 [extracellular] => dCMP [cytosol] + dGTP [cytosol]. (No1), encoded by CMPK1.
- dATP [cytosol] + dCMP [cytosol] + 3.8052e-06 prot_P30085 [extracellular] => dADP [cytosol] + dCDP [cytosol]. (reversible) (No1), encoded by CMPK1.
- dADP [cytosol] + dCDP [cytosol] + 1.4775e-06 prot_P30085 [extracellular] => dATP [cytosol] + dCMP [cytosol]. (No1), encoded by CMPK1.
- CMP [cytosol] + dATP [cytosol] + 2.1368e-06 prot_P30085 [extracellular] => CDP [cytosol] + dADP [cytosol]. (reversible) (No1), encoded by CMPK1.
- CDP [cytosol] + UDP [cytosol] + 1.4775e-06 prot_P30085 [extracellular] => CTP [cytosol] + UMP [cytosol]. (No1), encoded by CMPK1.
- 0.18 ATP + 0.3 CTP + 0.34 GTP + 0.18 UTP => pmet_HMR_7161 in the cytosol. (arm), encoded by (POLR3G or POLR3GL) and (PAPOLA or PAPOLG or TENT2) and (TUT7 or TUT4 or TUT1) and (ENSG00000181222 or ENSG00000284832) and (POLR3E or ENSG00000284282) and (POLR1H or ENSG00000206502 or ENSG00000224859 or ENSG00000233795 or ENSG00000235176 or ENSG00000235443 or ENSG00000236808 or ENSG00000236949) and POLR2J and POLR3B and POLR2B and POLR1A and POLR2E and POLRMT and POLR2F and POLR3H and POLR2C and POLR2I and MTPAP and POLR1B and POLR3F and POLR1E and POLR2D and POLR2K and POLR3A and POLR3K and POLR2H and POLR2G and POLR3D and POLR1C and POLR2L and POLR3C and ENSG00000186184.
- pmet_HMR_7161 [cytosol] + 9.2764e-07 prot_O15318 [extracellular] => PPi [cytosol] + RNA [cytosol]. (No1), encoded by POLR3G.
- pmet_HMR_7161 [cytosol] + 0.00051546 prot_P51003 [extracellular] + 0.00051546 prot_Q9BT43 [extracellular] => PPi [cytosol] + RNA [cytosol]. (No2), encoded by POLR3GL and PAPOLA.
- pmet_HMR_7161 [cytosol] + 0.00051546 prot_Q9BWT3 [extracellular] => PPi [cytosol] + RNA [cytosol]. (No3), encoded by PAPOLG.
- pmet_HMR_7161 [cytosol] + 0.00051546 prot_Q5VYS8 [extracellular] + 0.00051546 prot_Q6PIY7 [extracellular] => PPi [cytosol] + RNA [cytosol]. (No4), encoded by TENT2 and TUT7.
- pmet_HMR_7161 [cytosol] + 0.091174 prot_Q5TAX3 [extracellular] => PPi [cytosol] + RNA [cytosol]. (No5), encoded by TUT4.
- pmet_HMR_7161 [cytosol] + 9.2764e-07 prot_P24928 [extracellular] + 9.2764e-07 prot_Q9H6E5 [extracellular] => PPi [cytosol] + RNA [cytosol]. (No6), encoded by TUT1 and ENSG00000181222.
- pmet_HMR_7161 [cytosol] + 9.2764e-07 prot_Q9NVU0 [extracellular] => PPi [cytosol] + RNA [cytosol]. (No7), encoded by POLR3E.
- pmet_HMR_7161 [cytosol] + 9.2764e-07 prot_Q9P1U0 [extracellular] => PPi [cytosol] + RNA [cytosol]. (No8), encoded by POLR1H.
- 9.2764e-07 prot_Q9Y535 [extracellular] + pmet_HMR_7161 [cytosol] + 9.2764e-07 prot_O00411 [extracellular] + 9.2764e-07 prot_O14802 [extracellular] + 9.2764e-07 prot_O15160 [extracellular] + 9.2764e-07 prot_O15514 [extracellular] + 9.2764e-07 prot_O95602 [extracellular] + 9.2764e-07 prot_P05423 [extracellular] + 9.2764e-07 prot_P19387 [extracellular] + 9.2764e-07 prot_P19388 [extracellular] + 9.2764e-07 prot_P30876 [extracellular] + 9.2764e-07 prot_P36954 [extracellular] + 9.2764e-07 prot_P52434 [extracellular] + 9.2764e-07 prot_P52435 [extracellular] + 9.2764e-07 prot_P53803 [extracellular] + 9.2764e-07 prot_P61218 [extracellular] + 9.2764e-07 prot_P62487 [extracellular] + 9.2764e-07 prot_P62875 [extracellular] + 9.2764e-07 prot_Q9BUI4 [extracellular] + 9.2764e-07 prot_Q9GZS1 [extracellular] + 9.2764e-07 prot_Q9H1D9 [extracellular] + 9.2764e-07 prot_Q9H9Y6 [extracellular] + 9.2764e-07 prot_Q9NVV4 [extracellular] + 9.2764e-07 prot_Q9NW08 [extracellular] + 9.2764e-07 prot_Q9Y2Y1 [extracellular] => PPi [cytosol] + RNA [cytosol]. (No9), no gene assigned.
- CTP [cytosol] + dCMP [cytosol] + 3.8052e-06 prot_P30085 [extracellular] => CDP [cytosol] + dCDP [cytosol]. (reversible) (No1), encoded by CMPK1.
- CDP [cytosol] + dGDP [cytosol] + 1.4775e-06 prot_P30085 [extracellular] => CMP [cytosol] + dGTP [cytosol]. (No1), encoded by CMPK1.
- dGTP [cytosol] + UMP [cytosol] + 1.4775e-06 prot_P30085 [extracellular] => dGDP [cytosol] + UDP [cytosol]. (reversible) (No1), encoded by CMPK1.
- dGDP [cytosol] + UDP [cytosol] + 1.4775e-06 prot_P30085 [extracellular] => dGTP [cytosol] + UMP [cytosol]. (No1), encoded by CMPK1.
- CMP [cytosol] + dGTP [cytosol] + 2.1368e-06 prot_P30085 [extracellular] => CDP [cytosol] + dGDP [cytosol]. (reversible) (No1), encoded by CMPK1.
- CDP [cytosol] + dCDP [cytosol] + 1.4775e-06 prot_P30085 [extracellular] => CTP [cytosol] + dCMP [cytosol]. (No1), encoded by CMPK1.
- CMP [cytosol] + CTP [cytosol] + 2.1368e-06 prot_P30085 [extracellular] => 2 CDP [cytosol]. (reversible) (No1), encoded by CMPK1.
- 2 CDP [cytosol] + 1.4775e-06 prot_P30085 [extracellular] => CMP [cytosol] + CTP [cytosol]. (No1), encoded by CMPK1.
- CDP [cytosol] + UDP [cytosol] + 1.4775e-06 prot_P30085 [extracellular] => CMP [cytosol] + UTP [cytosol]. (No1), encoded by CMPK1.
- dCMP [cytosol] + UTP [cytosol] + 3.8052e-06 prot_P30085 [extracellular] => dCDP [cytosol] + UDP [cytosol]. (reversible) (No1), encoded by CMPK1.
- 2 dCDP [cytosol] + 1.4775e-06 prot_P30085 [extracellular] => dCMP [cytosol] + dCTP [cytosol]. (No1), encoded by CMPK1.
- CMP [cytosol] + dCTP [cytosol] + 2.1368e-06 prot_P30085 [extracellular] => CDP [cytosol] + dCDP [cytosol]. (reversible) (No1), encoded by CMPK1.
- CDP [cytosol] + dADP [cytosol] + 1.4775e-06 prot_P30085 [extracellular] => CMP [cytosol] + dATP [cytosol]. (No1), encoded by CMPK1.
- CDP [cytosol] + dCDP [cytosol] + 1.4775e-06 prot_P30085 [extracellular] => CMP [cytosol] + dCTP [cytosol]. (No1), encoded by CMPK1.
- dCDP [cytosol] + UDP [cytosol] + 1.4775e-06 prot_P30085 [extracellular] => dCMP [cytosol] + UTP [cytosol]. (No1), encoded by CMPK1.
- CMP [cytosol] + UTP [cytosol] + 2.1368e-06 prot_P30085 [extracellular] => CDP [cytosol] + UDP [cytosol]. (reversible) (No1), encoded by CMPK1.
- pmet_HMR_7163 [cytosol] + 0.0010643 prot_Q8WXE1 [extracellular] => 0.3 dAMP [cytosol] + 0.2 dCMP [cytosol] + 0.2 dGMP [cytosol] + 0.3 dTMP [cytosol]. (No2), encoded by ENSG00000164053.
- pmet_HMR_7163 [cytosol] + 0.0010643 prot_Q9BQ50 [extracellular] => 0.3 dAMP [cytosol] + 0.2 dCMP [cytosol] + 0.2 dGMP [cytosol] + 0.3 dTMP [cytosol]. (No3), encoded by TREX2.
- pmet_HMR_7163 [cytosol] + 0.0010643 prot_Q9NSU2 [extracellular] => 0.3 dAMP [cytosol] + 0.2 dCMP [cytosol] + 0.2 dGMP [cytosol] + 0.3 dTMP [cytosol]. (No4), encoded by TREX1.
- pmet_HMR_7160 [cytosol] + 0.0067751 prot_P28340 [extracellular] + 0.0067751 prot_P49005 [extracellular] + 0.0067751 prot_Q15054 [extracellular] + 0.0067751 prot_Q9HCU8 [extracellular] => DNA [cytosol] + PPi [cytosol]. (No2), encoded by POLD1 and POLD3 and POLD2 and POLD4.
- pmet_HMR_7160 [cytosol] + 0.0067751 prot_P09884 [extracellular] + 0.0067751 prot_Q14181 [extracellular] => DNA [cytosol] + PPi [cytosol]. (No3), encoded by POLA2 and POLA1.
- pmet_HMR_7160 [cytosol] + 0.0067751 prot_Q9NR33 [extracellular] + 0.0067751 prot_Q9NRF9 [extracellular] + 0.0067751 prot_P28340 [extracellular] + 0.0067751 prot_P49005 [extracellular] + 0.0067751 prot_Q15054 [extracellular] + 0.0067751 prot_Q9HCU8 [extracellular] + 0.0067751 prot_P09884 [extracellular] + 0.0067751 prot_Q14181 [extracellular] + 0.0067751 prot_P56282 [extracellular] + 0.0067751 prot_Q07864 [extracellular] => DNA [cytosol] + PPi [cytosol]. (No4), encoded by POLA2 and POLD1 and POLD3 and POLE2 and POLA1 and POLD2 and POLE4 and POLE3 and POLD4 and POLE.
- pmet_HMR_7160 [cytosol] + 0.0067751 prot_O60673 [extracellular] => DNA [cytosol] + PPi [cytosol]. (No5), encoded by REV3L.
- pmet_HMR_7160 [cytosol] + 0.0067751 prot_O75417 [extracellular] => DNA [cytosol] + PPi [cytosol]. (No6), encoded by POLQ.
- pmet_HMR_7160 [cytosol] + 0.0067751 prot_P06746 [extracellular] => DNA [cytosol] + PPi [cytosol]. (No7), encoded by POLB.
- pmet_HMR_7160 [cytosol] + 0.0067751 prot_Q9UNA4 [extracellular] => DNA [cytosol] + PPi [cytosol]. (No8), encoded by POLI.
- pmet_HMR_7160 [cytosol] + 0.0067751 prot_P40937 [extracellular] => DNA [cytosol] + PPi [cytosol]. (No9), encoded by RFC5.
- pmet_HMR_7160 [cytosol] + 0.0015432 prot_Q5XG87 [extracellular] => DNA [cytosol] + PPi [cytosol]. (No10), encoded by TENT4A.
- pmet_HMR_7160 [cytosol] + 0.0067751 prot_Q9UBT6 [extracellular] => DNA [cytosol] + PPi [cytosol]. (No11), encoded by POLK.
- pmet_HMR_7160 [cytosol] + 0.0067751 prot_Q9NP87 [extracellular] => DNA [cytosol] + PPi [cytosol]. (No12), encoded by POLM.
- pmet_HMR_7160 [cytosol] + 0.0067751 prot_Q9BQG0 [extracellular] => DNA [cytosol] + PPi [cytosol]. (No13), encoded by MYBBP1A.
- pmet_HMR_7160 [cytosol] + 0.0067751 prot_P54098 [extracellular] => DNA [cytosol] + PPi [cytosol]. (No14), encoded by POLG.
- pmet_HMR_7160 [cytosol] + 0.0067751 prot_Q9UGP5 [extracellular] => DNA [cytosol] + PPi [cytosol]. (No15), encoded by POLL.
- pmet_HMR_7160 [cytosol] + 0.0067751 prot_Q9Y253 [extracellular] => DNA [cytosol] + PPi [cytosol]. (No16), encoded by POLH.
- pmet_HMR_7160 [cytosol] + 0.0067751 prot_Q9UHN1 [extracellular] => DNA [cytosol] + PPi [cytosol]. (No17), encoded by POLG2.
- 0.0010643 prot_Q8WXE1 [extracellular] + pmet_HMR_7164 [cytosol] => 0.18 AMP [cytosol] + 0.3 CMP [cytosol] + 0.34 GMP [cytosol] + 0.18 UMP [cytosol]. (No2), encoded by ENSG00000164053.
- 0.0010643 prot_Q9BQ50 [extracellular] + pmet_HMR_7164 [cytosol] => 0.18 AMP [cytosol] + 0.3 CMP [cytosol] + 0.34 GMP [cytosol] + 0.18 UMP [cytosol]. (No3), encoded by TREX2.
- 0.0010643 prot_Q9NSU2 [extracellular] + pmet_HMR_7164 [cytosol] => 0.18 AMP [cytosol] + 0.3 CMP [cytosol] + 0.34 GMP [cytosol] + 0.18 UMP [cytosol]. (No4), encoded by TREX1.
- 0.0015432 prot_P51003 [extracellular] + 0.0015432 prot_Q9BT43 [extracellular] + pmet_HMR_7162 [cytosol] => Pi [cytosol] + RNA [cytosol]. (No2), encoded by POLR3GL and PAPOLA.
- 0.0015432 prot_Q9BWT3 [extracellular] + pmet_HMR_7162 [cytosol] => Pi [cytosol] + RNA [cytosol]. (No3), encoded by PAPOLG.
- 0.0015432 prot_Q5VYS8 [extracellular] + 0.0015432 prot_Q6PIY7 [extracellular] + pmet_HMR_7162 [cytosol] => Pi [cytosol] + RNA [cytosol]. (No4), encoded by TENT2 and TUT7.
- 0.30391 prot_Q5TAX3 [extracellular] + pmet_HMR_7162 [cytosol] => Pi [cytosol] + RNA [cytosol]. (No5), encoded by TUT4.
- 0.0015432 prot_P24928 [extracellular] + 0.0015432 prot_Q9H6E5 [extracellular] + pmet_HMR_7162 [cytosol] => Pi [cytosol] + RNA [cytosol]. (No6), encoded by TUT1 and ENSG00000181222.
- 0.0015432 prot_Q9NVU0 [extracellular] + pmet_HMR_7162 [cytosol] => Pi [cytosol] + RNA [cytosol]. (No7), encoded by POLR3E.
- 0.0015432 prot_Q9P1U0 [extracellular] + pmet_HMR_7162 [cytosol] => Pi [cytosol] + RNA [cytosol]. (No8), encoded by POLR1H.
- 0.0015432 prot_Q9Y535 [extracellular] + 0.0015432 prot_O00411 [extracellular] + 0.0015432 prot_O14802 [extracellular] + 0.0015432 prot_O15160 [extracellular] + 0.0015432 prot_O15514 [extracellular] + 0.0015432 prot_O95602 [extracellular] + 0.0015432 prot_P05423 [extracellular] + 0.0015432 prot_P19387 [extracellular] + 0.0015432 prot_P19388 [extracellular] + 0.0015432 prot_P30876 [extracellular] + 0.0015432 prot_P36954 [extracellular] + 0.0015432 prot_P52434 [extracellular] + 0.0015432 prot_P52435 [extracellular] + 0.0015432 prot_P53803 [extracellular] + 0.0015432 prot_P61218 [extracellular] + 0.0015432 prot_P62487 [extracellular] + 0.0015432 prot_P62875 [extracellular] + 0.0015432 prot_Q9BUI4 [extracellular] + 0.0015432 prot_Q9GZS1 [extracellular] + 0.0015432 prot_Q9H1D9 [extracellular] + 0.0015432 prot_Q9H9Y6 [extracellular] + 0.0015432 prot_Q9NVV4 [extracellular] + 0.0015432 prot_Q9NW08 [extracellular] + 0.0015432 prot_Q9Y2Y1 [extracellular] + pmet_HMR_7162 [cytosol] => Pi [cytosol] + RNA [cytosol]. (No9), no gene assigned.
- 2 UDP [nucleus] + 1.4775e-06 prot_P30085 [extracellular] => UMP [nucleus] + UTP [nucleus]. (No1), encoded by CMPK1.
- CTP [nucleus] + UMP [nucleus] + 1.4775e-06 prot_P30085 [extracellular] => CDP [nucleus] + UDP [nucleus]. (reversible) (No1), encoded by CMPK1.
- CDP [nucleus] + UDP [nucleus] + 1.4775e-06 prot_P30085 [extracellular] => CTP [nucleus] + UMP [nucleus]. (No1), encoded by CMPK1.
- ADP + CTP => pmet_HMR_7885 in the nucleus. (arm), encoded by NME1-NME2 or NME1 or NME2.
- 1.213e-06 prot_P15531 [extracellular] + pmet_HMR_7885 [nucleus] => ATP [nucleus] + CDP [nucleus]. (No1), encoded by NME1.
- CDP [nucleus] + dGDP [nucleus] + 1.4775e-06 prot_P30085 [extracellular] => CMP [nucleus] + dGTP [nucleus]. (No1), encoded by CMPK1.
- ADP + dGTP => pmet_HMR_7888 in the nucleus. (arm), encoded by NME1-NME2 or NME1 or NME2.
- 1.9841e-07 prot_P15531 [extracellular] + pmet_HMR_7888 [nucleus] => ATP [nucleus] + dGDP [nucleus]. (No1), encoded by NME1.
- dGDP [nucleus] + UDP [nucleus] + 1.4775e-06 prot_P30085 [extracellular] => dGTP [nucleus] + UMP [nucleus]. (No1), encoded by CMPK1.
- dGTP [nucleus] + UMP [nucleus] + 1.4775e-06 prot_P30085 [extracellular] => dGDP [nucleus] + UDP [nucleus]. (reversible) (No1), encoded by CMPK1.
- dCDP [nucleus] + dGDP [nucleus] + 1.4775e-06 prot_P30085 [extracellular] => dCMP [nucleus] + dGTP [nucleus]. (No1), encoded by CMPK1.
- ADP [nucleus] + dCMP [nucleus] + H+ [nucleus] + 8.5208e-05 prot_P27707 [extracellular] => ATP [nucleus] + deoxycytidine [nucleus]. (No1), encoded by DCK.
- ATP [nucleus] + deoxycytidine [nucleus] + 0.00069444 prot_P27707 [extracellular] => ADP [nucleus] + dCMP [nucleus] + H+ [nucleus]. (reversible) (No1), encoded by DCK.
- dCMP [nucleus] + H+ [nucleus] + UDP [nucleus] + 8.5208e-05 prot_P27707 [extracellular] => deoxycytidine [nucleus] + UTP [nucleus]. (No1), encoded by DCK.
- deoxycytidine [nucleus] + UTP [nucleus] + 0.0015518 prot_P27707 [extracellular] => dCMP [nucleus] + H+ [nucleus] + UDP [nucleus]. (reversible) (No1), encoded by DCK.
- dCMP [nucleus] + dGTP [nucleus] + 3.8052e-06 prot_P30085 [extracellular] => dCDP [nucleus] + dGDP [nucleus]. (reversible) (No1), encoded by CMPK1.
- dCDP [nucleus] + UDP [nucleus] + 1.4775e-06 prot_P30085 [extracellular] => dCTP [nucleus] + UMP [nucleus]. (No1), encoded by CMPK1.
- ADP + dCTP => pmet_HMR_7891 in the nucleus. (arm), encoded by NME1-NME2 or NME1 or NME2.
- 1.9841e-07 prot_P15531 [extracellular] + pmet_HMR_7891 [nucleus] => ATP [nucleus] + dCDP [nucleus]. (No1), encoded by NME1.
- 2 dCDP [nucleus] + 1.4775e-06 prot_P30085 [extracellular] => dCMP [nucleus] + dCTP [nucleus]. (No1), encoded by CMPK1.
- dCMP [nucleus] + dCTP [nucleus] + 3.8052e-06 prot_P30085 [extracellular] => 2 dCDP [nucleus]. (reversible) (No1), encoded by CMPK1.
- dADP [nucleus] + dCDP [nucleus] + 1.4775e-06 prot_P30085 [extracellular] => dATP [nucleus] + dCMP [nucleus]. (No1), encoded by CMPK1.
- ADP + dATP => pmet_HMR_7892 in the nucleus. (arm), encoded by NME1-NME2 or NME1 or NME2.
- 1.9841e-07 prot_P15531 [extracellular] + pmet_HMR_7892 [nucleus] => ATP [nucleus] + dADP [nucleus]. (No1), encoded by NME1.
- dADP [nucleus] + UDP [nucleus] + 1.4775e-06 prot_P30085 [extracellular] => dATP [nucleus] + UMP [nucleus]. (No1), encoded by CMPK1.
- dATP [nucleus] + UMP [nucleus] + 1.4775e-06 prot_P30085 [extracellular] => dADP [nucleus] + UDP [nucleus]. (reversible) (No1), encoded by CMPK1.
- CDP [nucleus] + dADP [nucleus] + 1.4775e-06 prot_P30085 [extracellular] => CMP [nucleus] + dATP [nucleus]. (No1), encoded by CMPK1.
- dATP [nucleus] + dCMP [nucleus] + 3.8052e-06 prot_P30085 [extracellular] => dADP [nucleus] + dCDP [nucleus]. (reversible) (No1), encoded by CMPK1.
- ATP + dADP => pmet_HMR_7892_REV in the nucleus. (reversible) (arm), encoded by NME1-NME2 or NME1 or NME2.
- 1.0522e-06 prot_P15531 [extracellular] + pmet_HMR_7892_REV [nucleus] => ADP [nucleus] + dATP [nucleus]. (reversible) (No1), encoded by NME1.
- CMP [nucleus] + dATP [nucleus] + 2.1368e-06 prot_P30085 [extracellular] => CDP [nucleus] + dADP [nucleus]. (reversible) (No1), encoded by CMPK1.
- ADP [nucleus] + CDP [nucleus] + 1.4775e-06 prot_P30085 [extracellular] => ATP [nucleus] + CMP [nucleus]. (No1), encoded by CMPK1.
- CDP [nucleus] + dCDP [nucleus] + 1.4775e-06 prot_P30085 [extracellular] => CTP [nucleus] + dCMP [nucleus]. (No1), encoded by CMPK1.
- CTP [nucleus] + dCMP [nucleus] + 3.8052e-06 prot_P30085 [extracellular] => CDP [nucleus] + dCDP [nucleus]. (reversible) (No1), encoded by CMPK1.
- CDP [nucleus] + GDP [nucleus] + 7.3099e-06 prot_P30085 [extracellular] => CMP [nucleus] + GTP [nucleus]. (No1), encoded by CMPK1.
- 2 CDP [nucleus] + 1.4775e-06 prot_P30085 [extracellular] => CMP [nucleus] + CTP [nucleus]. (No1), encoded by CMPK1.
- CMP [nucleus] + CTP [nucleus] + 2.1368e-06 prot_P30085 [extracellular] => 2 CDP [nucleus]. (reversible) (No1), encoded by CMPK1.
- CDP [nucleus] + UDP [nucleus] + 1.4775e-06 prot_P30085 [extracellular] => CMP [nucleus] + UTP [nucleus]. (No1), encoded by CMPK1.
- ADP + UTP => pmet_HMR_7884 in the nucleus. (arm), encoded by NME1-NME2 or NME1 or NME2.
- 1.9841e-07 prot_P15531 [extracellular] + pmet_HMR_7884 [nucleus] => ATP [nucleus] + UDP [nucleus]. (No1), encoded by NME1.
- 1.9841e-07 prot_P22392 [extracellular] + pmet_HMR_7884 [nucleus] => ATP [nucleus] + UDP [nucleus]. (No2), encoded by NME2.
- UMP [nucleus] + UTP [nucleus] + 1.4775e-06 prot_P30085 [extracellular] => 2 UDP [nucleus]. (reversible) (No1), encoded by CMPK1.
- dCMP [nucleus] + UTP [nucleus] + 3.8052e-06 prot_P30085 [extracellular] => dCDP [nucleus] + UDP [nucleus]. (reversible) (No1), encoded by CMPK1.
- dCDP [nucleus] + UDP [nucleus] + 1.4775e-06 prot_P30085 [extracellular] => dCMP [nucleus] + UTP [nucleus]. (No1), encoded by CMPK1.
- ATP [nucleus] + dCMP [nucleus] + 3.8052e-06 prot_P30085 [extracellular] => ADP [nucleus] + dCDP [nucleus]. (reversible) (No1), encoded by CMPK1.
- ADP [nucleus] + dCDP [nucleus] + 1.4775e-06 prot_P30085 [extracellular] => ATP [nucleus] + dCMP [nucleus]. (No1), encoded by CMPK1.
- dCMP [nucleus] + GTP [nucleus] + 3.8052e-06 prot_P30085 [extracellular] => dCDP [nucleus] + GDP [nucleus]. (reversible) (No1), encoded by CMPK1.